One subsystem of filtered-Reactions.tbl (DriesClose/Validation-PaRMMoSaHN), a genome-scale metabolic model of an organism or community that the file does not name: 6 reactions and 5 genes.

1. diphosphate phosphohydrolase, EC 3.6.1.1
   H2O + PPi → 2 Phosphate + H+  (cytosol)
   Genes: EABAIN_09875

2. Triphosphate phosphohydrolase, EC 3.6.1.1
   H2O + Triphosphate → PPi + Phosphate + H+  (cytosol)
   Genes: EABAIN_09875

3. AMP:diphosphate phospho-D-ribosyltransferase, EC 2.4.2.7
   PRPP + Adenine → PPi + H+ + AMP  (cytosol)
   Genes: EABAIN_00100 or EABAIN_03250 or EABAIN_07840

4. GMP:diphosphate 5-phospho-alpha-D-ribosyltransferase, EC 2.4.2.7
   PRPP + Guanine → PPi + H+ + GMP  (cytosol)
   Genes: EABAIN_00100 or EABAIN_03250 or EABAIN_06105 or EABAIN_07840

5. 1-(5'-Phosphoribosyl)-5-amino-4-imidazolecarboxamide:pyrophosphate phosphoribosyltransferase, EC 2.4.2.7
   PRPP + 5-Amino-4-imidazolecarboxyamide → PPi + H+ + AICAR  (cytosol)
   Genes: EABAIN_03250

6. adenine phosphoribosyltransferase, EC 2.4.2.7
   PPi + H+ + AICAR ⇌ PRPP + C04051  (cytosol)
   Genes: EABAIN_03250

Subsystem: (aminomethyl)phosphonate degradation